AGORA 1.03 Curtobacterium flaccumfaciens UCD-AKU: Lipopolysaccharide biosynthesis
Organism: Curtobacterium flaccumfaciens UCD-AKU
29 reactions and 4 genes.

1. 3-Deoxy-D-manno-octulosonate synthase
   D-Arabinose + pyruvate -> 3-Deoxy-D-manno-2-octulosonate  (cytosol)
   Genes: unknown gene

2. 3-deoxy-manno-octulosonate cytidylyltransferase, EC 2.7.7.38
   CTP + 3-Deoxy-D-manno-2-octulosonate -> CMP-3-deoxy-D-manno-octulosonate + Diphosphate  (cytosol)
   Genes: g.31863.CDS.1309

3. 3-deoxy-D-manno-octulosonic acid transferase
   CMP-3-deoxy-D-manno-octulosonate + KDO-lipid IV(A) <-> CMP + proton + KDO(2)-lipid IV(A)  (cytosol)
   Genes: unknown gene

4. Endotoxin Synthesis (lauroyl transferase), EC 2.3.1.241
   Dodecanoyl-ACP (n-C12:0ACP) + KDO(2)-lipid IV(A) -> acyl carrier protein + KDO(2)-lipid IV(A) with laurate  (cytosol)
   Genes: unknown gene

5. Endotoxin Synthesis (myristoyl transferase), EC 2.3.1.243
   KDO(2)-lipid IV(A) with laurate + Myristoyl-ACP (n-C14:0ACP) -> acyl carrier protein + KDO(2)-lipid (A)  (cytosol)
   Genes: unknown gene

6. heptosyltransferase I (LPS core synthesis), EC 2.4
   ADP-L-glycero-D-manno-heptose + KDO(2)-lipid (A) -> ADP + proton + heptosyl-kdo2-lipidA  (cytosol)
   Genes: unknown gene

7. heptosyltransferase II (LPS core synthesis), EC 2
   ADP-L-glycero-D-manno-heptose + heptosyl-kdo2-lipidA -> ADP + proton + heptosyl-heptosyl-kdo2-lipidA  (cytosol)
   Genes: unknown gene

8. LPS heptose kinase I (LPS core synthesis)
   ATP + heptosyl-heptosyl-kdo2-lipidA -> ADP + proton + phospho-heptosyl-heptosyl-kdo2-lipidA  (cytosol)
   Genes: unknown gene

9. heptosyltransferase III (LPS core synthesis)
   ADP-L-glycero-D-manno-heptose + phospho-heptosyl-heptosyl-kdo2-lipidA -> ADP + proton + heptosyl-phospho-heptosyl-heptosyl-kdo2-lipidA  (cytosol)
   Genes: unknown gene

10. LPS heptose kinase II (LPS core synthesis)
   ATP + heptosyl-phospho-heptosyl-heptosyl-kdo2-lipidA -> ADP + proton + phospho-heptosyl-phospho-heptosyl-heptosyl-kdo2-lipidA  (cytosol)
   Genes: unknown gene

11. 3-deoxy-D-manno-octulosonic acid transferase III (LPS core biosynthesis)
   CMP-3-deoxy-D-manno-octulosonate + phospho-heptosyl-phospho-heptosyl-heptosyl-kdo2-lipidA -> CMP + proton + kdo-phospho-heptosyl-phospho-heptosyl-heptosyl-kdo2-lipidA  (cytosol)
   Genes: unknown gene

12. rhamnosyltransferase I (LPS core biosynthesis)
   dTDP-L-rhamnose + kdo-phospho-heptosyl-phospho-heptosyl-heptosyl-kdo2-lipidA -> dTDP + proton + inner core oligosaccharide lipid A (E coli)  (cytosol)
   Genes: unknown gene

13. glucosyltransferase I (LPS core synthesis)
   inner core oligosaccharide lipid A (E coli) + UDPglucose -> glucosyl-inner core oligosaccharide lipid A + proton + UDP  (cytosol)
   Genes: unknown gene

14. galactosyltransferase I (LPS core synthesis)
   glucosyl-inner core oligosaccharide lipid A + UDPglucose -> galactosyl-glucosyl-inner core oligosaccharide lipid A + proton + UDP  (cytosol)
   Genes: unknown gene

15. glucosyltransferase II (LPS core synthesis)
   galactosyl-glucosyl-inner core oligosaccharide lipid A + UDPglucose -> glucosyl-galactosyl-glucosyl-inner core oligosaccharide lipid A + proton + UDP  (cytosol)
   Genes: unknown gene

16. glucosyltransferase III (LPS core synthesis)
   glucosyl-galactosyl-glucosyl-inner core oligosaccharide lipid A + UDPglucose -> glucosyl-glucosyl-galactosyl-glucosyl-inner core oligosaccharide lipid A + proton + UDP  (cytosol)
   Genes: unknown gene

17. heptosyltransferase IV (LPS core synthesis), EC 2.4.1.56
   ADP-L-glycero-D-manno-heptose + glucosyl-glucosyl-galactosyl-glucosyl-inner core oligosaccharide lipid A -> ADP + core oligosaccharide lipid A + proton  (cytosol)
   Genes: unknown gene

18. 3-deoxy-D-manno-octulosonic acid transferase, EC 2.4.99.12
   CMP-3-deoxy-D-manno-octulosonate + 2,3,23-Tetrakis(beta-hydroxymyristoyl)-D-glucosaminyl-1,6-beta-D-glucosamine 1,4-bisphosphate -> CMP + proton + KDO-lipid IV(A)  (cytosol)
   Genes: unknown gene

19. sedoheptulose 7-phosphate isomerase (reversible)
   Sedoheptulose 7-phosphate <-> D-Glycero-D-manno-heptose 7-phosphate  (cytosol)
   Genes: unknown gene

20. D-glycero-D-manno-heptose 7-phosphate kinase
   ATP + D-Glycero-D-manno-heptose 7-phosphate -> ADP + D-Glycero-D-manno-heptose 1,7-bisphosphate + proton  (cytosol)
   Genes: unknown gene

21. D-glycero-D-manno-heptose 1,7-bisphosphate phosphatase
   D-Glycero-D-manno-heptose 1,7-bisphosphate + Water -> D-Glycero-D-manno-heptose 1-phosphate + hydrogenphosphate  (cytosol)
   Genes: g.31863.CDS.538 or g.31863.CDS.787

22. D-glycero-D-manno-hepose 1-phosphate adenyltransferase, EC 2.7.7.70
   ATP + D-Glycero-D-manno-heptose 1-phosphate + proton -> ADP-D-glycero-D-manno-heptose + Diphosphate  (cytosol)
   Genes: unknown gene

23. ADP-D-glycero-D-manno-heptose epimerase, EC 5.1.3.20
   ADP-D-glycero-D-manno-heptose -> ADP-L-glycero-D-manno-heptose  (cytosol)
   Genes: unknown gene

24. dTDP-4-dehydrorhamnose reductase, reversible
   dTDP-4-dehydro-6-deoxy-L-mannose(2-) + proton + Nicotinamide adenine dinucleotide phosphate - reduced <-> dTDP-L-rhamnose + Nicotinamide adenine dinucleotide phosphate  (cytosol)
   Genes: g.31863.CDS.1432 or g.31863.CDS.1432

25. UDP-3-O-acetylglucosamine deacetylase, EC 3.5.1.108
   Water + UDP-3-O-(3-hydroxytetradecanoyl)-N-acetylglucosamine -> acetate + UDP-3-O-(3-hydroxytetradecanoyl)-D-glucosamine  (cytosol)
   Genes: unknown gene

26. UDP-3-O-(3-hydroxymyristoyl)glucosamine acyltransferase, EC 2.3.1.191
   (R)-3-Hydroxytetradecanoyl-[acyl-carrier protein] + UDP-3-O-(3-hydroxytetradecanoyl)-D-glucosamine -> acyl carrier protein + proton + UDP-2,3-bis(3-hydroxytetradecanoyl)glucosamine  (cytosol)
   Genes: unknown gene

27. Lipid A disaccaride synthase, EC 2.4.1.182
   2,3-Bis(3-hydroxytetradecanoyl)-beta-D-glucosaminyl 1-phosphate + UDP-2,3-bis(3-hydroxytetradecanoyl)glucosamine -> proton + Lipid A Disaccharide + UDP  (cytosol)
   Genes: unknown gene

28. Tetraacyldisaccharide 4kinase, EC 2.7.1.130
   ATP + Lipid A Disaccharide -> ADP + proton + 2,3,23-Tetrakis(beta-hydroxymyristoyl)-D-glucosaminyl-1,6-beta-D-glucosamine 1,4-bisphosphate  (cytosol)
   Genes: unknown gene

29. UDP-sugar hydrolase, EC 3.6.1.54
   Water + UDP-2,3-bis(3-hydroxytetradecanoyl)glucosamine -> 2 proton + 2,3-Bis(3-hydroxytetradecanoyl)-beta-D-glucosaminyl 1-phosphate + UMP  (cytosol)
   Genes: unknown gene